Pathway: Glycine, serine and threonine metabolism - Taylorella asinigenitalis 14/45
KEGG pathway tat00260
Organism: Taylorella asinigenitalis 14/45 (Prokaryotes > Bacteria > Betaproteobacteria > Taylorella)
Derived from the reference map by orthology, which does not show that the pathway is active here.
Class: Metabolism > Amino acid metabolism

[Threonine biosynthesis, aspartate => homoserine => threonine (module M00018, complete in this genome)]
Step 1: L-Aspartate => 4-Phospho-L-aspartate. ATP + L-Aspartate <=> ADP + 4-Phospho-L-aspartate (R00480, EC 2.7.2.4). Catalysed by aspartate kinase: ask (KUM_0370).
Step 2: 4-Phospho-L-aspartate => L-Aspartate 4-semialdehyde. L-Aspartate 4-semialdehyde + Orthophosphate + NADP+ <=> 4-Phospho-L-aspartate + NADPH + H+ (R02291, EC 1.2.1.11). Catalysed by aspartate-semialdehyde dehydrogenase: asd (KUM_0024).
Step 3: L-Aspartate 4-semialdehyde <=> L-Homoserine. L-Homoserine + NAD+ <=> L-Aspartate 4-semialdehyde + NADH + H+ (R01773, EC 1.1.1.3). Catalysed by homoserine dehydrogenase: KUM_0474. Alternatively: L-Homoserine + NADP+ <=> L-Aspartate 4-semialdehyde + NADPH + H+ (R01775, EC 1.1.1.3). Catalysed by homoserine dehydrogenase: KUM_0474.
Step 4: L-Homoserine => O-Phospho-L-homoserine. ATP + L-Homoserine <=> ADP + O-Phospho-L-homoserine (R01771, EC 2.7.1.39). Catalysed by homoserine kinase type II: thrB (KUM_0014).
Step 5: O-Phospho-L-homoserine => L-Threonine. O-Phospho-L-homoserine + H2O <=> L-Threonine + Orthophosphate (R01466, EC 4.2.3.1). Catalysed by threonine synthase: thrC (KUM_0475).

[Serine biosynthesis, glycerate-3P => serine (module M00020, complete in this genome)]
Step 1: 3-Phospho-D-glycerate <=> 3-Phosphonooxypyruvate. 3-Phospho-D-glycerate + NAD+ <=> 3-Phosphonooxypyruvate + NADH + H+ (R01513, EC 1.1.1.95). Catalysed by D-3-phosphoglycerate dehydrogenase / 2-oxoglutarate reductase: serA (KUM_1162).
Step 2: 3-Phosphonooxypyruvate <=> O-Phospho-L-serine. O-Phospho-L-serine + 2-Oxoglutarate <=> 3-Phosphonooxypyruvate + L-Glutamate (R04173, EC 2.6.1.52). Catalysed by phosphoserine aminotransferase: serC (KUM_0418).
Step 3: O-Phospho-L-serine => L-Serine. O-Phospho-L-serine + H2O <=> L-Serine + Orthophosphate (R00582, EC 3.1.3.3). Catalysed by phosphoserine phosphatase: serB (KUM_0527).

[Glycine cleavage system (module M00621, complete in this genome)]
Step 1: Glycine + Lipoylprotein <=> [Protein]-S8-aminomethyldihydrolipoyllysine + CO2 (R03425, EC 1.4.4.2). Catalysed by glycine cleavage system P protein (glycine dehydrogenase): gcvP (KUM_1287).
Step 2: [Protein]-S8-aminomethyldihydrolipoyllysine + Tetrahydrofolate <=> Dihydrolipoylprotein + 5,10-Methylenetetrahydrofolate + Ammonia (R04125, EC 2.1.2.10). Catalysed by glycine cleavage system T protein (aminomethyltransferase): gcvT (KUM_1289).
Step 3: Dihydrolipoylprotein => Lipoylprotein. Dihydrolipoylprotein + NAD+ <=> Lipoylprotein + NADH + H+ (R03815, EC 1.8.1.4). Catalysed by dihydrolipoyl dehydrogenase: lpdA (KUM_0115), odhL (KUM_0463).
Step 4: From the substrate of step 2: Glycine + Tetrahydrofolate => Ammonia + 5,10-Methylenetetrahydrofolate. Glycine + Tetrahydrofolate + NAD+ <=> 5,10-Methylenetetrahydrofolate + Ammonia + CO2 + NADH + H+ (R01221, EC 1.4.1.27). Catalysed by glycine cleavage system P protein (glycine dehydrogenase): gcvP; dihydrolipoyl dehydrogenase: lpdA, odhL; glycine cleavage system T protein (aminomethyltransferase): gcvT; glycine cleavage system H protein: gcvH (KUM_1288).

[Further reactions]
* Glycine <=> L-Serine. 5,10-Methylenetetrahydrofolate + Glycine + H2O <=> Tetrahydrofolate + L-Serine (R00945, EC 2.1.2.1). Catalysed by glycine hydroxymethyltransferase: glyA (KUM_1022).
* L-Serine => Pyruvate. L-Serine <=> Pyruvate + Ammonia (R00220, EC 4.3.1.19). Catalysed by threonine dehydratase: ilvA (KUM_1388).
* L-Threonine => 2-Oxobutanoate. L-Threonine <=> 2-Oxobutanoate + Ammonia (R00996, EC 4.3.1.19). Catalysed by threonine dehydratase: ilvA.
* 2-Phospho-D-glycerate <=> 3-Phospho-D-glycerate (R01518, EC 5.4.2.11). Catalysed by 2,3-bisphosphoglycerate-dependent phosphoglycerate mutase: gpmA (KUM_0713).

[Modules complete in this genome]
* Serine biosynthesis, glycerate-3P => serine (M00020)
* Threonine biosynthesis, aspartate => homoserine => threonine (M00018)
* Glycine cleavage system (M00621)
